Nicotinate and nicotinamide metabolism in Clostridium sp. CAG:780
Subsystem of 1262839.0 (lanl/friendlyNets), a genome-scale metabolic model of Clostridium sp. CAG:780. It holds 4 reactions and 1 gene.
The model file names no subsystems; reactions are grouped by the subsystem or pathway that their identifiers have in BiGG, VMH, KEGG or MetaCyc, so a group may be only a fragment of its pathway.

1. N-Ribosylnicotinamide:orthophosphate ribosyltransferase (rxn01646_c0), EC 2.4.2.1
   N-Ribosylnicotinamide + Phosphate ⇌ Nicotinamide + H+ + Ribose 1-phosphate  (cytosol)
   Genes: CCZ18945.1

2. Nicotinate D-ribonucleoside:orthophosphate ribosyltransferase (rxn01647_c0), EC 2.4.2.1
   Nicotinate D-ribonucleoside + Phosphate ⇌ Niacin + H+ + Ribose 1-phosphate  (cytosol)
   Genes: CCZ18945.1

3. NADP+ 2'-phosphohydrolase (rxn00088_c0), EC 3.1.3.-, 3.1.3.2
   H2O + NADP → NAD + Phosphate  (cytosol)

4. ATP:beta-D-ribosylnicotinate 5-phosphotransferase (rxn02401_c0), EC 2.7.1.173, 2.7.1.22
   ATP + Nicotinate D-ribonucleoside → ADP + H+ + Nicotinate ribonucleotide  (cytosol)